A KEGG organism pathway
Organism: Prochlorococcus marinus subsp. marinus CCMP1375 (Prokaryotes > Bacteria > Cyanobacteriota > Prochlorococcus)
Projected from a reference pathway through KEGG orthologs, so not all of it need apply to this organism.

[Reaction sequence 1]
1. Acetyl-[acyl-carrier protein] + Malonyl-[acyl-carrier protein] => Acetoacetyl-[acp]. Acetyl-[acyl-carrier protein] + Malonyl-[acyl-carrier protein] <=> Acetoacetyl-[acp] + CO2 + Acyl-carrier protein (R04355, EC 2.3.1.179). Catalysed by 3-oxoacyl-[acyl-carrier-protein] synthase II: fabB (Pro_1769).
2. Acetoacetyl-[acp] <=> (3R)-3-Hydroxybutanoyl-[acyl-carrier protein]. (3R)-3-Hydroxybutanoyl-[acyl-carrier protein] + NADP+ <=> Acetoacetyl-[acp] + NADPH + H+ (R04533, EC 1.1.1.100). Catalysed by 3-oxoacyl-[acyl-carrier protein] reductase: fabG (Pro_0452).
3. (3R)-3-Hydroxybutanoyl-[acyl-carrier protein] <=> But-2-enoyl-[acyl-carrier protein]. (3R)-3-Hydroxybutanoyl-[acyl-carrier protein] <=> But-2-enoyl-[acyl-carrier protein] + H2O (R04428, EC 4.2.1.59). Catalysed by 3-hydroxyacyl-[acyl-carrier-protein] dehydratase: fabA (Pro_1417).
4. But-2-enoyl-[acyl-carrier protein] <=> Butyryl-[acp]. Butyryl-[acp] + NAD+ <=> But-2-enoyl-[acyl-carrier protein] + NADH + H+ (R04429, EC 1.3.1.9). Catalysed by enoyl-[acyl-carrier protein] reductase I: fabI (Pro_0314). Alternatively: Butyryl-[acp] + NADP+ <=> But-2-enoyl-[acyl-carrier protein] + NADPH + H+ (R04430, EC 1.3.1.10). Catalysed by enoyl-[acyl-carrier protein] reductase I: fabI.
5. Butyryl-[acp] + Malonyl-[acyl-carrier protein] => 3-Oxohexanoyl-[acp]. Butyryl-[acp] + Malonyl-[acyl-carrier protein] <=> 3-Oxohexanoyl-[acp] + CO2 + Acyl-carrier protein (R04952, EC 2.3.1.179). Catalysed by 3-oxoacyl-[acyl-carrier-protein] synthase II: fabB.
6. 3-Oxohexanoyl-[acp] <=> (3R)-3-Hydroxyhexanoyl-[acyl-carrier protein]. (3R)-3-Hydroxyhexanoyl-[acyl-carrier protein] + NADP+ <=> 3-Oxohexanoyl-[acp] + NADPH + H+ (R04953, EC 1.1.1.100). Catalysed by 3-oxoacyl-[acyl-carrier protein] reductase: fabG.
7. (3R)-3-Hydroxyhexanoyl-[acyl-carrier protein] <=> trans-Hex-2-enoyl-[acp]. (3R)-3-Hydroxyhexanoyl-[acyl-carrier protein] <=> trans-Hex-2-enoyl-[acp] + H2O (R04954, EC 4.2.1.59). Catalysed by 3-hydroxyacyl-[acyl-carrier-protein] dehydratase: fabA.
8. trans-Hex-2-enoyl-[acp] <=> Hexanoyl-[acp]. Hexanoyl-[acp] + NAD+ <=> trans-Hex-2-enoyl-[acp] + NADH + H+ (R04955, EC 1.3.1.9). Catalysed by enoyl-[acyl-carrier protein] reductase I: fabI. Alternatively: Hexanoyl-[acp] + NADP+ <=> trans-Hex-2-enoyl-[acp] + NADPH + H+ (R04956, EC 1.3.1.10). Catalysed by enoyl-[acyl-carrier protein] reductase I: fabI.
9. Hexanoyl-[acp] + Malonyl-[acyl-carrier protein] => 3-Oxooctanoyl-[acp]. Hexanoyl-[acp] + Malonyl-[acyl-carrier protein] <=> 3-Oxooctanoyl-[acp] + CO2 + Acyl-carrier protein (R04957, EC 2.3.1.179). Catalysed by 3-oxoacyl-[acyl-carrier-protein] synthase II: fabB.
10. 3-Oxooctanoyl-[acp] <=> (3R)-3-Hydroxyoctanoyl-[acyl-carrier protein]. (3R)-3-Hydroxyoctanoyl-[acyl-carrier protein] + NADP+ <=> 3-Oxooctanoyl-[acp] + NADPH + H+ (R04536, EC 1.1.1.100). Catalysed by 3-oxoacyl-[acyl-carrier protein] reductase: fabG.
11. (3R)-3-Hydroxyoctanoyl-[acyl-carrier protein] <=> trans-Oct-2-enoyl-[acp]. (3R)-3-Hydroxyoctanoyl-[acyl-carrier protein] <=> trans-Oct-2-enoyl-[acp] + H2O (R04537, EC 4.2.1.59). Catalysed by 3-hydroxyacyl-[acyl-carrier-protein] dehydratase: fabA.
12. trans-Oct-2-enoyl-[acp] <=> Octanoyl-[acp]. Octanoyl-[acp] + NAD+ <=> trans-Oct-2-enoyl-[acp] + NADH + H+ (R04958, EC 1.3.1.9). Catalysed by enoyl-[acyl-carrier protein] reductase I: fabI. Alternatively: Octanoyl-[acp] + NADP+ <=> trans-Oct-2-enoyl-[acp] + NADPH + H+ (R04959, EC 1.3.1.10). Catalysed by enoyl-[acyl-carrier protein] reductase I: fabI.
13. Octanoyl-[acp] + Malonyl-[acyl-carrier protein] => 3-Oxodecanoyl-[acp]. Octanoyl-[acp] + Malonyl-[acyl-carrier protein] <=> 3-Oxodecanoyl-[acp] + CO2 + Acyl-carrier protein (R04960, EC 2.3.1.179). Catalysed by 3-oxoacyl-[acyl-carrier-protein] synthase II: fabB.
14. 3-Oxodecanoyl-[acp] <=> (3R)-3-Hydroxydecanoyl-[acyl-carrier protein]. (3R)-3-Hydroxydecanoyl-[acyl-carrier protein] + NADP+ <=> 3-Oxodecanoyl-[acp] + NADPH (R04534, EC 1.1.1.100). Catalysed by 3-oxoacyl-[acyl-carrier protein] reductase: fabG.
15. (3R)-3-Hydroxydecanoyl-[acyl-carrier protein] <=> trans-Dec-2-enoyl-[acp]. (3R)-3-Hydroxydecanoyl-[acyl-carrier protein] <=> trans-Dec-2-enoyl-[acp] + H2O (R04535, EC 4.2.1.59). Catalysed by 3-hydroxyacyl-[acyl-carrier-protein] dehydratase: fabA.
16. trans-Dec-2-enoyl-[acp] <=> Decanoyl-[acp]. Decanoyl-[acp] + NAD+ <=> trans-Dec-2-enoyl-[acp] + NADH + H+ (R04961, EC 1.3.1.9). Catalysed by enoyl-[acyl-carrier protein] reductase I: fabI. Alternatively: Decanoyl-[acp] + NADP+ <=> trans-Dec-2-enoyl-[acp] + NADPH + H+ (R04962, EC 1.3.1.10). Catalysed by enoyl-[acyl-carrier protein] reductase I: fabI.
17. Decanoyl-[acp] + Malonyl-[acyl-carrier protein] => 3-Oxododecanoyl-[acp]. Decanoyl-[acp] + Malonyl-[acyl-carrier protein] <=> 3-Oxododecanoyl-[acp] + CO2 + Acyl-carrier protein (R04963, EC 2.3.1.179). Catalysed by 3-oxoacyl-[acyl-carrier-protein] synthase II: fabB.
18. 3-Oxododecanoyl-[acp] <=> (3R)-3-Hydroxydodecanoyl-[acyl-carrier protein]. (3R)-3-Hydroxydodecanoyl-[acyl-carrier protein] + NADP+ <=> 3-Oxododecanoyl-[acp] + NADPH + H+ (R04964, EC 1.1.1.100). Catalysed by 3-oxoacyl-[acyl-carrier protein] reductase: fabG.
19. (3R)-3-Hydroxydodecanoyl-[acyl-carrier protein] <=> trans-Dodec-2-enoyl-[acp]. (3R)-3-Hydroxydodecanoyl-[acyl-carrier protein] <=> trans-Dodec-2-enoyl-[acp] + H2O (R04965, EC 4.2.1.59). Catalysed by 3-hydroxyacyl-[acyl-carrier-protein] dehydratase: fabA.
20. trans-Dodec-2-enoyl-[acp] <=> Dodecanoyl-[acyl-carrier protein]. Dodecanoyl-[acyl-carrier protein] + NAD+ <=> trans-Dodec-2-enoyl-[acp] + NADH + H+ (R04724, EC 1.3.1.9). Catalysed by enoyl-[acyl-carrier protein] reductase I: fabI. Alternatively: Dodecanoyl-[acyl-carrier protein] + NADP+ <=> trans-Dodec-2-enoyl-[acp] + NADPH + H+ (R04725, EC 1.3.1.10). Catalysed by enoyl-[acyl-carrier protein] reductase I: fabI.
21. Dodecanoyl-[acyl-carrier protein] + Malonyl-[acyl-carrier protein] => 3-Oxotetradecanoyl-[acp]. Dodecanoyl-[acyl-carrier protein] + Malonyl-[acyl-carrier protein] <=> 3-Oxotetradecanoyl-[acp] + CO2 + Acyl-carrier protein (R04726, EC 2.3.1.179). Catalysed by 3-oxoacyl-[acyl-carrier-protein] synthase II: fabB.
22. 3-Oxotetradecanoyl-[acp] <=> (3R)-3-Hydroxytetradecanoyl-[acyl-carrier protein]. (3R)-3-Hydroxytetradecanoyl-[acyl-carrier protein] + NADP+ <=> 3-Oxotetradecanoyl-[acp] + NADPH + H+ (R04566, EC 1.1.1.100). Catalysed by 3-oxoacyl-[acyl-carrier protein] reductase: fabG.
23. (3R)-3-Hydroxytetradecanoyl-[acyl-carrier protein] <=> trans-Tetradec-2-enoyl-[acp]. (3R)-3-Hydroxytetradecanoyl-[acyl-carrier protein] <=> trans-Tetradec-2-enoyl-[acp] + H2O (R04568, EC 4.2.1.59). Catalysed by 3-hydroxyacyl-[acyl-carrier-protein] dehydratase: fabA.
24. trans-Tetradec-2-enoyl-[acp] <=> Tetradecanoyl-[acp]. Tetradecanoyl-[acp] + NAD+ <=> trans-Tetradec-2-enoyl-[acp] + NADH + H+ (R04966, EC 1.3.1.9). Catalysed by enoyl-[acyl-carrier protein] reductase I: fabI. Alternatively: Tetradecanoyl-[acp] + NADP+ <=> trans-Tetradec-2-enoyl-[acp] + NADPH + H+ (R04967, EC 1.3.1.10). Catalysed by enoyl-[acyl-carrier protein] reductase I: fabI.
25. Tetradecanoyl-[acp] + Malonyl-[acyl-carrier protein] => 3-Oxohexadecanoyl-[acp]. Tetradecanoyl-[acp] + Malonyl-[acyl-carrier protein] <=> 3-Oxohexadecanoyl-[acp] + CO2 + Acyl-carrier protein (R04968, EC 2.3.1.179). Catalysed by 3-oxoacyl-[acyl-carrier-protein] synthase II: fabB.
26. 3-Oxohexadecanoyl-[acp] <=> (3R)-3-Hydroxypalmitoyl-[acyl-carrier protein]. (3R)-3-Hydroxypalmitoyl-[acyl-carrier protein] + NADP+ <=> 3-Oxohexadecanoyl-[acp] + NADPH + H+ (R04543, EC 1.1.1.100). Catalysed by 3-oxoacyl-[acyl-carrier protein] reductase: fabG.
27. (3R)-3-Hydroxypalmitoyl-[acyl-carrier protein] <=> trans-Hexadec-2-enoyl-[acp]. (3R)-3-Hydroxypalmitoyl-[acyl-carrier protein] <=> trans-Hexadec-2-enoyl-[acp] + H2O (R04544, EC 4.2.1.59). Catalysed by 3-hydroxyacyl-[acyl-carrier-protein] dehydratase: fabA.
28. trans-Hexadec-2-enoyl-[acp] <=> Hexadecanoyl-[acp]. Hexadecanoyl-[acp] + NAD+ <=> trans-Hexadec-2-enoyl-[acp] + NADH + H+ (R04969, EC 1.3.1.9). Catalysed by enoyl-[acyl-carrier protein] reductase I: fabI. Alternatively: Hexadecanoyl-[acp] + NADP+ <=> trans-Hexadec-2-enoyl-[acp] + NADPH + H+ (R04970, EC 1.3.1.10). Catalysed by enoyl-[acyl-carrier protein] reductase I: fabI.

[Reaction sequence 2 (genes listed for only part of it)]
1. Acetyl-CoA <=> Malonyl-CoA. ATP + Acetyl-CoA + HCO3- <=> ADP + Orthophosphate + Malonyl-CoA (R00742, EC 6.4.1.2). Catalysed by acetyl-CoA carboxylase, biotin carboxylase subunit: accC (Pro_0074); acetyl-CoA carboxylase carboxyl transferase subunit alpha: accA (Pro_0534); acetyl-CoA carboxylase carboxyl transferase subunit beta: accD (Pro_0859); acetyl-CoA carboxylase biotin carboxyl carrier protein: accB (Pro_0027).
2. Malonyl-CoA => Malonyl-[acyl-carrier protein]. Malonyl-CoA + Acyl-carrier protein <=> CoA + Malonyl-[acyl-carrier protein] (R01626, EC 2.3.1.39). Catalysed by [acyl-carrier-protein] S-malonyltransferase: fabD (Pro_0159).
3. From the substrate of step 1: Acetyl-CoA => Acetyl-[acyl-carrier protein]. Reaction R01624. No gene is listed for this step.
4. Acetyl-[acyl-carrier protein] + Malonyl-[acyl-carrier protein] => Acetoacetyl-[acp]. Reaction R04355 (fabB), as in step 1 of reaction sequence 1.
- Alternative to steps 3-4: Acetyl-CoA + Malonyl-[acyl-carrier protein] => Acetoacetyl-[acp]. Acetyl-CoA + Malonyl-[acyl-carrier protein] <=> Acetoacetyl-[acp] + CoA + CO2 (R10707, EC 2.3.1.180). Catalysed by 3-oxoacyl-[acyl-carrier-protein] synthase III: fabH (Pro_0158).

[Further reactions]
- Hexadecanoic acid => Palmitoyl-CoA. ATP + Hexadecanoic acid + CoA <=> AMP + Palmitoyl-CoA + Diphosphate (R01280, EC 6.2.1.3). Catalysed by long-chain-fatty-acid---CoA ligase: fAA1 (Pro_0399).
- Acyl-[acyl-carrier protein] + Malonyl-[acyl-carrier protein] => 3-Oxoacyl-[acyl-carrier protein]. Acyl-[acyl-carrier protein] + Malonyl-[acyl-carrier protein] <=> 3-Oxoacyl-[acyl-carrier protein] + CO2 + Acyl-carrier protein (R02768, EC 2.3.1.179). Catalysed by 3-oxoacyl-[acyl-carrier-protein] synthase II: fabB.
- 3-Oxoacyl-[acyl-carrier protein] <=> (3R)-3-Hydroxyacyl-[acyl-carrier protein]. (3R)-3-Hydroxyacyl-[acyl-carrier protein] + NADP+ <=> 3-Oxoacyl-[acyl-carrier protein] + NADPH + H+ (R02767, EC 1.1.1.100). Catalysed by 3-oxoacyl-[acyl-carrier protein] reductase: fabG.
- (3R)-3-Hydroxyacyl-[acyl-carrier protein] <=> trans-2,3-Dehydroacyl-[acyl-carrier protein]. (3R)-3-Hydroxyacyl-[acyl-carrier protein] <=> trans-2,3-Dehydroacyl-[acyl-carrier protein] + H2O (R10208, EC 4.2.1.59). Catalysed by 3-hydroxyacyl-[acyl-carrier-protein] dehydratase: fabA.
- trans-2,3-Dehydroacyl-[acyl-carrier protein] <=> Acyl-[acyl-carrier protein]. Acyl-[acyl-carrier protein] + NAD+ <=> trans-2,3-Dehydroacyl-[acyl-carrier protein] + NADH + H+ (R01403, EC 1.3.1.9). Catalysed by enoyl-[acyl-carrier protein] reductase I: fabI.
- trans-2,3-Dehydroacyl-[acyl-carrier protein] <=> Acyl-[acyl-carrier protein]. Acyl-[acyl-carrier protein] + NADP+ <=> trans-2,3-Dehydroacyl-[acyl-carrier protein] + NADPH + H+ (R01404, EC 1.3.1.10). Catalysed by enoyl-[acyl-carrier protein] reductase I: fabI.
- Hexadecanoyl-[acp] + Malonyl-[acyl-carrier protein] => 3-Oxostearoyl-[acp]. Hexadecanoyl-[acp] + Malonyl-[acyl-carrier protein] <=> 3-Oxostearoyl-[acp] + Acyl-carrier protein + CO2 (R07762, EC 2.3.1.179). Catalysed by 3-oxoacyl-[acyl-carrier-protein] synthase II: fabB.
- 3-Oxostearoyl-[acp] <=> (3R)-3-Hydroxyoctadecanoyl-[acyl-carrier protein]. 3-Oxostearoyl-[acp] + NADPH + H+ <=> (3R)-3-Hydroxyoctadecanoyl-[acyl-carrier protein] + NADP+ (R07763, EC 1.1.1.100). Catalysed by 3-oxoacyl-[acyl-carrier protein] reductase: fabG.
- (3R)-3-Hydroxyoctadecanoyl-[acyl-carrier protein] <=> (2E)-Octadecenoyl-[acp]. (3R)-3-Hydroxyoctadecanoyl-[acyl-carrier protein] <=> (2E)-Octadecenoyl-[acp] + H2O (R07764, EC 2.3.1.-, 4.2.1.-). Catalysed by 3-hydroxyacyl-[acyl-carrier-protein] dehydratase: fabA.
- (2E)-Octadecenoyl-[acp] <=> Octadecanoyl-[acyl-carrier protein]. (2E)-Octadecenoyl-[acp] + NADH + H+ <=> Octadecanoyl-[acyl-carrier protein] + NAD+ (R07765, EC 1.3.1.9). Catalysed by enoyl-[acyl-carrier protein] reductase I: fabI.
- Long-chain fatty acid => Long-chain acyl-CoA. ATP + Long-chain fatty acid + CoA <=> AMP + Diphosphate + Long-chain acyl-CoA (R00390, EC 6.2.1.3). Catalysed by long-chain-fatty-acid---CoA ligase: fAA1.

[Other genes on the map]
- acpP (Pro_1768): Acyl carrier protein [K02078]

Name of this pathway: Fatty acid biosynthesis - Prochlorococcus marinus subsp. marinus CCMP1375
KEGG pathway pma00061
Class: Metabolism > Lipid metabolism

[Modules complete in this genome]
- beta-Oxidation, acyl-CoA synthesis (M00086)
- Fatty acid biosynthesis, initiation (M00082)
- Fatty acid biosynthesis, elongation (M00083)
